Lactobacillus paracasei subsp. paracasei Lpp37 (Tjmoutinho/Lactobacillus): Glyoxylate and dicarboxylate metabolism
Organism: Lacticaseibacillus paracasei subsp. paracasei Lpp37
7 reactions and 9 genes.
The model file names no subsystems; reactions are grouped by the subsystem or pathway that their identifiers have in BiGG, VMH, KEGG or MetaCyc, so a group may be only a fragment of its pathway.

1. glycine synthase, EC 1.4.4.2, 1.8.1.4, 2.1.2.10
   NAD + Glycine + Tetrahydrofolate <=> NADH + CO2 + NH3 + 5-10-Methylenetetrahydrofolate  (cytosol)
   Genes: 1256210_._3_._peg_._2605

2. 4-hydroxy-2-oxoglutarate glyoxylate-lyase (pyruvate-forming), EC 4.1.3.16, 4.1.3.42
   4-Hydroxy-2-oxoglutarate <=> Pyruvate + Glyoxalate  (cytosol)
   Genes: ((1256210_._3_._peg_._1446 or 1256210_._3_._peg_._2478 or 1256210_._3_._peg_._2479) and 1256210_._3_._peg_._1446) or 1256210_._3_._peg_._1446

3. Glycolate:NADP+ oxidoreductase, EC 1.1.1.26, 1.1.1.79
   NADP + Glycolate <=> NADPH + Glyoxalate + H+  (cytosol)
   Genes: 1256210_._3_._peg_._390 and 1256210_._3_._peg_._390

4. Glycolate:NAD+ oxidoreductase, EC 1.1.1.26, 1.1.1.29, 1.1.99.14
   NAD + Glycolate <=> NADH + Glyoxalate + H+  (cytosol)
   Genes: (1256210_._3_._peg_._390 and 1256210_._3_._peg_._390) or 1256210_._3_._peg_._390

5. 2-Phosphoglycolate phosphohydrolase, EC 3.1.3.18
   H2O + 2-Phosphoglycolate => Phosphate + Glycolate  (cytosol)
   Genes: 1256210_._3_._peg_._1872

6. hydroxypyruvate carboxy-lyase (glycolaldehyde-forming), EC 4.1.1.40
   H+ + Hydroxypyruvate <=> CO2 + Glycolaldehyde  (cytosol)
   Genes: 1256210_._3_._peg_._1340 or 1256210_._3_._peg_._1341

7. glycolaldehyde:NAD+ oxidoreductase, EC 1.2.1.21
   H2O + NAD + Glycolaldehyde => NADH + 2 H+ + Glycolate  (cytosol)
   Genes: 1256210_._3_._peg_._2810